Reactions with no subsystem in an organism or community that the file does not name (part 82 of 106)
Subsystem of modelKMX_Inulinase (edkerk/pcSecYeastSpecies), a genome-scale metabolic model of an organism or community that the file does not name. It holds 17131 reactions and 738 genes.

15402. r_KLMA_50390_peptide_translation
   871 ATP + 1742 H2O + 871 GTP + 39 Val-tRNA(Val) + 27 Ile-tRNA(Ile) + 40 Leu-tRNA(Leu) + 7 Trp-tRNA(Trp) + 4 Met-tRNA(Met) + 8 His-tRNA(His) + 20 Tyr-tRNA(Tyr) + 25 Ala-tRNA(Ala) + 23 Asn-tRNA(Asn) + 12 Gln-tRNA(Gln) + 22 Gly-tRNA(Gly) + 23 Lys-tRNA(Lys) + 28 Phe-tRNA(Phe) + 14 Pro-tRNA(Pro) + 40 Ser-tRNA(Ser) + 30 Thr-tRNA(Thr) + 27 Asp-tRNA(Asp) + 16 s_0428 + 30 s_0748 → 1742 H+ + 871 ADP + 1742 phosphate + 871 GDP + 39 tRNA(Val), cytoplasmic + 27 tRNA(Ile), cytoplasmic + 40 tRNA(Leu), cytoplasmic + 7 tRNA(Trp), cytoplasmic + 4 tRNA(Met), cytoplasmic + 8 tRNA(His), cytoplasmic + 20 tRNA(Tyr), cytoplasmic + 25 tRNA(Ala), cytoplasmic + 23 tRNA(Asn), cytoplasmic + 12 tRNA(Gln), cytoplasmic + 22 tRNA(Gly), cytoplasmic + 23 tRNA(Lys), cytoplasmic + 28 tRNA(Phe), cytoplasmic + 14 tRNA(Pro), cytoplasmic + 40 tRNA(Ser), cytoplasmic + 30 tRNA(Thr), cytoplasmic + 27 tRNA(Asp), cytoplasmic + KLMA 50390 peptide + 16 s_1583 + 30 s_1591  (cytoplasm)

15403. r_KLMA_50396_peptide_translation
   741 ATP + 1482 H2O + 741 GTP + 27 Val-tRNA(Val) + 22 Ile-tRNA(Ile) + 39 Leu-tRNA(Leu) + 4 Trp-tRNA(Trp) + 10 Met-tRNA(Met) + 4 Cys-tRNA(Cys) + 10 His-tRNA(His) + 19 Tyr-tRNA(Tyr) + 22 Ala-tRNA(Ala) + 13 Asn-tRNA(Asn) + 11 Gln-tRNA(Gln) + 33 Gly-tRNA(Gly) + 22 Lys-tRNA(Lys) + 15 Phe-tRNA(Phe) + 18 Pro-tRNA(Pro) + 34 Ser-tRNA(Ser) + 24 Thr-tRNA(Thr) + 13 Asp-tRNA(Asp) + 14 s_0428 + 16 s_0748 → 1482 H+ + 741 ADP + 1482 phosphate + 741 GDP + 27 tRNA(Val), cytoplasmic + 22 tRNA(Ile), cytoplasmic + 39 tRNA(Leu), cytoplasmic + 4 tRNA(Trp), cytoplasmic + 10 tRNA(Met), cytoplasmic + 4 tRNA(Cys), cytoplasmic + 10 tRNA(His), cytoplasmic + 19 tRNA(Tyr), cytoplasmic + 22 tRNA(Ala), cytoplasmic + 13 tRNA(Asn), cytoplasmic + 11 tRNA(Gln), cytoplasmic + 33 tRNA(Gly), cytoplasmic + 22 tRNA(Lys), cytoplasmic + 15 tRNA(Phe), cytoplasmic + 18 tRNA(Pro), cytoplasmic + 34 tRNA(Ser), cytoplasmic + 24 tRNA(Thr), cytoplasmic + 13 tRNA(Asp), cytoplasmic + KLMA 50396 peptide + 14 s_1583 + 16 s_1591  (cytoplasm)

15404. r_KLMA_50402_peptide_translation
   1161 ATP + 2322 H2O + 1161 GTP + 47 Val-tRNA(Val) + 30 Ile-tRNA(Ile) + 44 Leu-tRNA(Leu) + 8 Trp-tRNA(Trp) + 10 Met-tRNA(Met) + 13 Cys-tRNA(Cys) + 10 His-tRNA(His) + 16 Tyr-tRNA(Tyr) + 39 Ala-tRNA(Ala) + 22 Asn-tRNA(Asn) + 19 Gln-tRNA(Gln) + 31 Gly-tRNA(Gly) + 43 Lys-tRNA(Lys) + 28 Phe-tRNA(Phe) + 31 Pro-tRNA(Pro) + 52 Ser-tRNA(Ser) + 30 Thr-tRNA(Thr) + 36 Asp-tRNA(Asp) + 23 s_0428 + 48 s_0748 → 2322 H+ + 1161 ADP + 2322 phosphate + 1161 GDP + 47 tRNA(Val), cytoplasmic + 30 tRNA(Ile), cytoplasmic + 44 tRNA(Leu), cytoplasmic + 8 tRNA(Trp), cytoplasmic + 10 tRNA(Met), cytoplasmic + 13 tRNA(Cys), cytoplasmic + 10 tRNA(His), cytoplasmic + 16 tRNA(Tyr), cytoplasmic + 39 tRNA(Ala), cytoplasmic + 22 tRNA(Asn), cytoplasmic + 19 tRNA(Gln), cytoplasmic + 31 tRNA(Gly), cytoplasmic + 43 tRNA(Lys), cytoplasmic + 28 tRNA(Phe), cytoplasmic + 31 tRNA(Pro), cytoplasmic + 52 tRNA(Ser), cytoplasmic + 30 tRNA(Thr), cytoplasmic + 36 tRNA(Asp), cytoplasmic + KLMA 50402 peptide + 23 s_1583 + 48 s_1591  (cytoplasm)

15405. r_KLMA_50412_peptide_translation
   481 ATP + 962 H2O + 481 GTP + 13 Val-tRNA(Val) + 13 Ile-tRNA(Ile) + 28 Leu-tRNA(Leu) + 2 Trp-tRNA(Trp) + 4 Met-tRNA(Met) + 3 Cys-tRNA(Cys) + 7 His-tRNA(His) + 12 Tyr-tRNA(Tyr) + 15 Ala-tRNA(Ala) + 12 Asn-tRNA(Asn) + 7 Gln-tRNA(Gln) + 8 Gly-tRNA(Gly) + 20 Lys-tRNA(Lys) + 13 Phe-tRNA(Phe) + 15 Pro-tRNA(Pro) + 15 Ser-tRNA(Ser) + 7 Thr-tRNA(Thr) + 19 Asp-tRNA(Asp) + 11 s_0428 + 16 s_0748 → 962 H+ + 481 ADP + 962 phosphate + 481 GDP + 13 tRNA(Val), cytoplasmic + 13 tRNA(Ile), cytoplasmic + 28 tRNA(Leu), cytoplasmic + 2 tRNA(Trp), cytoplasmic + 4 tRNA(Met), cytoplasmic + 3 tRNA(Cys), cytoplasmic + 7 tRNA(His), cytoplasmic + 12 tRNA(Tyr), cytoplasmic + 15 tRNA(Ala), cytoplasmic + 12 tRNA(Asn), cytoplasmic + 7 tRNA(Gln), cytoplasmic + 8 tRNA(Gly), cytoplasmic + 20 tRNA(Lys), cytoplasmic + 13 tRNA(Phe), cytoplasmic + 15 tRNA(Pro), cytoplasmic + 15 tRNA(Ser), cytoplasmic + 7 tRNA(Thr), cytoplasmic + 19 tRNA(Asp), cytoplasmic + KLMA 50412 peptide + 11 s_1583 + 16 s_1591  (cytoplasm)

15406. r_KLMA_50419_peptide_translation
   1101 ATP + 2202 H2O + 1101 GTP + 29 Val-tRNA(Val) + 27 Ile-tRNA(Ile) + 34 Leu-tRNA(Leu) + 6 Trp-tRNA(Trp) + 11 Met-tRNA(Met) + 8 Cys-tRNA(Cys) + 21 His-tRNA(His) + 30 Tyr-tRNA(Tyr) + 34 Ala-tRNA(Ala) + 30 Asn-tRNA(Asn) + 25 Gln-tRNA(Gln) + 39 Gly-tRNA(Gly) + 33 Lys-tRNA(Lys) + 31 Phe-tRNA(Phe) + 38 Pro-tRNA(Pro) + 31 Ser-tRNA(Ser) + 33 Thr-tRNA(Thr) + 27 Asp-tRNA(Asp) + 23 s_0428 + 40 s_0748 → 2202 H+ + 1101 ADP + 2202 phosphate + 1101 GDP + 29 tRNA(Val), cytoplasmic + 27 tRNA(Ile), cytoplasmic + 34 tRNA(Leu), cytoplasmic + 6 tRNA(Trp), cytoplasmic + 11 tRNA(Met), cytoplasmic + 8 tRNA(Cys), cytoplasmic + 21 tRNA(His), cytoplasmic + 30 tRNA(Tyr), cytoplasmic + 34 tRNA(Ala), cytoplasmic + 30 tRNA(Asn), cytoplasmic + 25 tRNA(Gln), cytoplasmic + 39 tRNA(Gly), cytoplasmic + 33 tRNA(Lys), cytoplasmic + 31 tRNA(Phe), cytoplasmic + 38 tRNA(Pro), cytoplasmic + 31 tRNA(Ser), cytoplasmic + 33 tRNA(Thr), cytoplasmic + 27 tRNA(Asp), cytoplasmic + KLMA 50419 peptide + 23 s_1583 + 40 s_1591  (cytoplasm)

15407. r_KLMA_50431_peptide_translation
   2205 ATP + 4410 H2O + 2205 GTP + 74 Val-tRNA(Val) + 65 Ile-tRNA(Ile) + 93 Leu-tRNA(Leu) + 23 Trp-tRNA(Trp) + 16 Met-tRNA(Met) + 13 Cys-tRNA(Cys) + 22 His-tRNA(His) + 34 Tyr-tRNA(Tyr) + 87 Ala-tRNA(Ala) + 48 Asn-tRNA(Asn) + 41 Gln-tRNA(Gln) + 60 Gly-tRNA(Gly) + 110 Lys-tRNA(Lys) + 46 Phe-tRNA(Phe) + 48 Pro-tRNA(Pro) + 66 Ser-tRNA(Ser) + 56 Thr-tRNA(Thr) + 63 Asp-tRNA(Asp) + 38 s_0428 + 99 s_0748 → 4410 H+ + 2205 ADP + 4410 phosphate + 2205 GDP + 74 tRNA(Val), cytoplasmic + 65 tRNA(Ile), cytoplasmic + 93 tRNA(Leu), cytoplasmic + 23 tRNA(Trp), cytoplasmic + 16 tRNA(Met), cytoplasmic + 13 tRNA(Cys), cytoplasmic + 22 tRNA(His), cytoplasmic + 34 tRNA(Tyr), cytoplasmic + 87 tRNA(Ala), cytoplasmic + 48 tRNA(Asn), cytoplasmic + 41 tRNA(Gln), cytoplasmic + 60 tRNA(Gly), cytoplasmic + 110 tRNA(Lys), cytoplasmic + 46 tRNA(Phe), cytoplasmic + 48 tRNA(Pro), cytoplasmic + 66 tRNA(Ser), cytoplasmic + 56 tRNA(Thr), cytoplasmic + 63 tRNA(Asp), cytoplasmic + KLMA 50431 peptide + 38 s_1583 + 99 s_1591  (cytoplasm)

15408. r_KLMA_50433_peptide_translation
   633 ATP + 1266 H2O + 633 GTP + 31 Val-tRNA(Val) + 18 Ile-tRNA(Ile) + 30 Leu-tRNA(Leu) + 4 Trp-tRNA(Trp) + 12 Met-tRNA(Met) + 3 Cys-tRNA(Cys) + 4 His-tRNA(His) + 13 Tyr-tRNA(Tyr) + 20 Ala-tRNA(Ala) + 10 Asn-tRNA(Asn) + 12 Gln-tRNA(Gln) + 22 Gly-tRNA(Gly) + 16 Lys-tRNA(Lys) + 8 Phe-tRNA(Phe) + 11 Pro-tRNA(Pro) + 30 Ser-tRNA(Ser) + 30 Thr-tRNA(Thr) + 8 Asp-tRNA(Asp) + 19 s_0428 + 15 s_0748 → 1266 H+ + 633 ADP + 1266 phosphate + 633 GDP + 31 tRNA(Val), cytoplasmic + 18 tRNA(Ile), cytoplasmic + 30 tRNA(Leu), cytoplasmic + 4 tRNA(Trp), cytoplasmic + 12 tRNA(Met), cytoplasmic + 3 tRNA(Cys), cytoplasmic + 4 tRNA(His), cytoplasmic + 13 tRNA(Tyr), cytoplasmic + 20 tRNA(Ala), cytoplasmic + 10 tRNA(Asn), cytoplasmic + 12 tRNA(Gln), cytoplasmic + 22 tRNA(Gly), cytoplasmic + 16 tRNA(Lys), cytoplasmic + 8 tRNA(Phe), cytoplasmic + 11 tRNA(Pro), cytoplasmic + 30 tRNA(Ser), cytoplasmic + 30 tRNA(Thr), cytoplasmic + 8 tRNA(Asp), cytoplasmic + KLMA 50433 peptide + 19 s_1583 + 15 s_1591  (cytoplasm)

15409. r_KLMA_50434_peptide_translation
   473 ATP + 946 H2O + 473 GTP + 18 Val-tRNA(Val) + 14 Ile-tRNA(Ile) + 29 Leu-tRNA(Leu) + 5 Trp-tRNA(Trp) + 12 Met-tRNA(Met) + 5 Cys-tRNA(Cys) + 6 His-tRNA(His) + 13 Tyr-tRNA(Tyr) + 24 Ala-tRNA(Ala) + 8 Asn-tRNA(Asn) + 10 Gln-tRNA(Gln) + 12 Gly-tRNA(Gly) + 14 Lys-tRNA(Lys) + 9 Phe-tRNA(Phe) + 7 Pro-tRNA(Pro) + 16 Ser-tRNA(Ser) + 12 Thr-tRNA(Thr) + 7 Asp-tRNA(Asp) + 8 s_0428 + 7 s_0748 → 946 H+ + 473 ADP + 946 phosphate + 473 GDP + 18 tRNA(Val), cytoplasmic + 14 tRNA(Ile), cytoplasmic + 29 tRNA(Leu), cytoplasmic + 5 tRNA(Trp), cytoplasmic + 12 tRNA(Met), cytoplasmic + 5 tRNA(Cys), cytoplasmic + 6 tRNA(His), cytoplasmic + 13 tRNA(Tyr), cytoplasmic + 24 tRNA(Ala), cytoplasmic + 8 tRNA(Asn), cytoplasmic + 10 tRNA(Gln), cytoplasmic + 12 tRNA(Gly), cytoplasmic + 14 tRNA(Lys), cytoplasmic + 9 tRNA(Phe), cytoplasmic + 7 tRNA(Pro), cytoplasmic + 16 tRNA(Ser), cytoplasmic + 12 tRNA(Thr), cytoplasmic + 7 tRNA(Asp), cytoplasmic + KLMA 50434 peptide + 8 s_1583 + 7 s_1591  (cytoplasm)

15410. r_KLMA_50447_peptide_translation
   167 ATP + 334 H2O + 167 GTP + 11 Val-tRNA(Val) + 3 Ile-tRNA(Ile) + 6 Leu-tRNA(Leu) + 6 Met-tRNA(Met) + 2 Tyr-tRNA(Tyr) + 10 Ala-tRNA(Ala) + 2 Asn-tRNA(Asn) + 2 Gln-tRNA(Gln) + 4 Gly-tRNA(Gly) + 5 Lys-tRNA(Lys) + 5 Phe-tRNA(Phe) + 3 Pro-tRNA(Pro) + 7 Ser-tRNA(Ser) + 7 Thr-tRNA(Thr) + 4 Asp-tRNA(Asp) + s_0428 + 5 s_0748 → 334 H+ + 167 ADP + 334 phosphate + 167 GDP + 11 tRNA(Val), cytoplasmic + 3 tRNA(Ile), cytoplasmic + 6 tRNA(Leu), cytoplasmic + 6 tRNA(Met), cytoplasmic + 2 tRNA(Tyr), cytoplasmic + 10 tRNA(Ala), cytoplasmic + 2 tRNA(Asn), cytoplasmic + 2 tRNA(Gln), cytoplasmic + 4 tRNA(Gly), cytoplasmic + 5 tRNA(Lys), cytoplasmic + 5 tRNA(Phe), cytoplasmic + 3 tRNA(Pro), cytoplasmic + 7 tRNA(Ser), cytoplasmic + 7 tRNA(Thr), cytoplasmic + 4 tRNA(Asp), cytoplasmic + KLMA 50447 peptide + s_1583 + 5 s_1591  (cytoplasm)

15411. r_KLMA_50452_peptide_translation
   827 ATP + 1654 H2O + 827 GTP + 28 Val-tRNA(Val) + 33 Ile-tRNA(Ile) + 43 Leu-tRNA(Leu) + Trp-tRNA(Trp) + 6 Met-tRNA(Met) + 5 Cys-tRNA(Cys) + 7 His-tRNA(His) + 13 Tyr-tRNA(Tyr) + 27 Ala-tRNA(Ala) + 17 Asn-tRNA(Asn) + 15 Gln-tRNA(Gln) + 24 Gly-tRNA(Gly) + 27 Lys-tRNA(Lys) + 18 Phe-tRNA(Phe) + 19 Pro-tRNA(Pro) + 37 Ser-tRNA(Ser) + 27 Thr-tRNA(Thr) + 31 Asp-tRNA(Asp) + 17 s_0428 + 18 s_0748 → 1654 H+ + 827 ADP + 1654 phosphate + 827 GDP + 28 tRNA(Val), cytoplasmic + 33 tRNA(Ile), cytoplasmic + 43 tRNA(Leu), cytoplasmic + tRNA(Trp), cytoplasmic + 6 tRNA(Met), cytoplasmic + 5 tRNA(Cys), cytoplasmic + 7 tRNA(His), cytoplasmic + 13 tRNA(Tyr), cytoplasmic + 27 tRNA(Ala), cytoplasmic + 17 tRNA(Asn), cytoplasmic + 15 tRNA(Gln), cytoplasmic + 24 tRNA(Gly), cytoplasmic + 27 tRNA(Lys), cytoplasmic + 18 tRNA(Phe), cytoplasmic + 19 tRNA(Pro), cytoplasmic + 37 tRNA(Ser), cytoplasmic + 27 tRNA(Thr), cytoplasmic + 31 tRNA(Asp), cytoplasmic + KLMA 50452 peptide + 17 s_1583 + 18 s_1591  (cytoplasm)

15412. r_KLMA_50459_peptide_translation
   299 ATP + 598 H2O + 299 GTP + 14 Val-tRNA(Val) + 11 Ile-tRNA(Ile) + 8 Leu-tRNA(Leu) + 2 Met-tRNA(Met) + Cys-tRNA(Cys) + 2 His-tRNA(His) + 4 Tyr-tRNA(Tyr) + 14 Ala-tRNA(Ala) + 4 Asn-tRNA(Asn) + 8 Gln-tRNA(Gln) + 18 Gly-tRNA(Gly) + 7 Lys-tRNA(Lys) + 4 Phe-tRNA(Phe) + 5 Pro-tRNA(Pro) + 10 Ser-tRNA(Ser) + 11 Thr-tRNA(Thr) + 10 Asp-tRNA(Asp) + 9 s_0428 + 7 s_0748 → 598 H+ + 299 ADP + 598 phosphate + 299 GDP + 14 tRNA(Val), cytoplasmic + 11 tRNA(Ile), cytoplasmic + 8 tRNA(Leu), cytoplasmic + 2 tRNA(Met), cytoplasmic + tRNA(Cys), cytoplasmic + 2 tRNA(His), cytoplasmic + 4 tRNA(Tyr), cytoplasmic + 14 tRNA(Ala), cytoplasmic + 4 tRNA(Asn), cytoplasmic + 8 tRNA(Gln), cytoplasmic + 18 tRNA(Gly), cytoplasmic + 7 tRNA(Lys), cytoplasmic + 4 tRNA(Phe), cytoplasmic + 5 tRNA(Pro), cytoplasmic + 10 tRNA(Ser), cytoplasmic + 11 tRNA(Thr), cytoplasmic + 10 tRNA(Asp), cytoplasmic + KLMA 50459 peptide + 9 s_1583 + 7 s_1591  (cytoplasm)

15413. r_KLMA_50467_peptide_translation
   477 ATP + 954 H2O + 477 GTP + 27 Val-tRNA(Val) + 23 Ile-tRNA(Ile) + 13 Leu-tRNA(Leu) + Trp-tRNA(Trp) + 4 Met-tRNA(Met) + 3 Cys-tRNA(Cys) + 7 His-tRNA(His) + 5 Tyr-tRNA(Tyr) + 12 Ala-tRNA(Ala) + 8 Asn-tRNA(Asn) + 8 Gln-tRNA(Gln) + 21 Gly-tRNA(Gly) + 17 Lys-tRNA(Lys) + 9 Phe-tRNA(Phe) + 5 Pro-tRNA(Pro) + 19 Ser-tRNA(Ser) + 17 Thr-tRNA(Thr) + 16 Asp-tRNA(Asp) + 6 s_0428 + 17 s_0748 → 954 H+ + 477 ADP + 954 phosphate + 477 GDP + 27 tRNA(Val), cytoplasmic + 23 tRNA(Ile), cytoplasmic + 13 tRNA(Leu), cytoplasmic + tRNA(Trp), cytoplasmic + 4 tRNA(Met), cytoplasmic + 3 tRNA(Cys), cytoplasmic + 7 tRNA(His), cytoplasmic + 5 tRNA(Tyr), cytoplasmic + 12 tRNA(Ala), cytoplasmic + 8 tRNA(Asn), cytoplasmic + 8 tRNA(Gln), cytoplasmic + 21 tRNA(Gly), cytoplasmic + 17 tRNA(Lys), cytoplasmic + 9 tRNA(Phe), cytoplasmic + 5 tRNA(Pro), cytoplasmic + 19 tRNA(Ser), cytoplasmic + 17 tRNA(Thr), cytoplasmic + 16 tRNA(Asp), cytoplasmic + KLMA 50467 peptide + 6 s_1583 + 17 s_1591  (cytoplasm)

15414. r_KLMA_50469_peptide_translation
   347 ATP + 694 H2O + 347 GTP + 13 Val-tRNA(Val) + 6 Ile-tRNA(Ile) + 22 Leu-tRNA(Leu) + Trp-tRNA(Trp) + 6 Met-tRNA(Met) + 3 His-tRNA(His) + 5 Tyr-tRNA(Tyr) + 7 Ala-tRNA(Ala) + 5 Asn-tRNA(Asn) + 6 Gln-tRNA(Gln) + 10 Gly-tRNA(Gly) + 27 Lys-tRNA(Lys) + 3 Phe-tRNA(Phe) + Pro-tRNA(Pro) + 13 Ser-tRNA(Ser) + 11 Thr-tRNA(Thr) + 9 Asp-tRNA(Asp) + 7 s_0428 + 18 s_0748 → 694 H+ + 347 ADP + 694 phosphate + 347 GDP + 13 tRNA(Val), cytoplasmic + 6 tRNA(Ile), cytoplasmic + 22 tRNA(Leu), cytoplasmic + tRNA(Trp), cytoplasmic + 6 tRNA(Met), cytoplasmic + 3 tRNA(His), cytoplasmic + 5 tRNA(Tyr), cytoplasmic + 7 tRNA(Ala), cytoplasmic + 5 tRNA(Asn), cytoplasmic + 6 tRNA(Gln), cytoplasmic + 10 tRNA(Gly), cytoplasmic + 27 tRNA(Lys), cytoplasmic + 3 tRNA(Phe), cytoplasmic + tRNA(Pro), cytoplasmic + 13 tRNA(Ser), cytoplasmic + 11 tRNA(Thr), cytoplasmic + 9 tRNA(Asp), cytoplasmic + KLMA 50469 peptide + 7 s_1583 + 18 s_1591  (cytoplasm)

15415. r_KLMA_50471_peptide_translation
   2067 ATP + 4134 H2O + 2067 GTP + 80 Val-tRNA(Val) + 66 Ile-tRNA(Ile) + 103 Leu-tRNA(Leu) + 9 Trp-tRNA(Trp) + 7 Met-tRNA(Met) + 3 Cys-tRNA(Cys) + 9 His-tRNA(His) + 42 Tyr-tRNA(Tyr) + 73 Ala-tRNA(Ala) + 60 Asn-tRNA(Asn) + 36 Gln-tRNA(Gln) + 54 Gly-tRNA(Gly) + 69 Lys-tRNA(Lys) + 54 Phe-tRNA(Phe) + 46 Pro-tRNA(Pro) + 86 Ser-tRNA(Ser) + 55 Thr-tRNA(Thr) + 60 Asp-tRNA(Asp) + 39 s_0428 + 82 s_0748 → 4134 H+ + 2067 ADP + 4134 phosphate + 2067 GDP + 80 tRNA(Val), cytoplasmic + 66 tRNA(Ile), cytoplasmic + 103 tRNA(Leu), cytoplasmic + 9 tRNA(Trp), cytoplasmic + 7 tRNA(Met), cytoplasmic + 3 tRNA(Cys), cytoplasmic + 9 tRNA(His), cytoplasmic + 42 tRNA(Tyr), cytoplasmic + 73 tRNA(Ala), cytoplasmic + 60 tRNA(Asn), cytoplasmic + 36 tRNA(Gln), cytoplasmic + 54 tRNA(Gly), cytoplasmic + 69 tRNA(Lys), cytoplasmic + 54 tRNA(Phe), cytoplasmic + 46 tRNA(Pro), cytoplasmic + 86 tRNA(Ser), cytoplasmic + 55 tRNA(Thr), cytoplasmic + 60 tRNA(Asp), cytoplasmic + KLMA 50471 peptide + 39 s_1583 + 82 s_1591  (cytoplasm)

15416. r_KLMA_50477_peptide_translation
   521 ATP + 1042 H2O + 521 GTP + 27 Val-tRNA(Val) + 10 Ile-tRNA(Ile) + 29 Leu-tRNA(Leu) + 6 Trp-tRNA(Trp) + 3 Met-tRNA(Met) + 10 Cys-tRNA(Cys) + 6 His-tRNA(His) + 9 Tyr-tRNA(Tyr) + 13 Ala-tRNA(Ala) + 14 Asn-tRNA(Asn) + 12 Gln-tRNA(Gln) + 18 Gly-tRNA(Gly) + 21 Lys-tRNA(Lys) + 9 Phe-tRNA(Phe) + 5 Pro-tRNA(Pro) + 15 Ser-tRNA(Ser) + 14 Thr-tRNA(Thr) + 21 Asp-tRNA(Asp) + 6 s_0428 + 12 s_0748 → 1042 H+ + 521 ADP + 1042 phosphate + 521 GDP + 27 tRNA(Val), cytoplasmic + 10 tRNA(Ile), cytoplasmic + 29 tRNA(Leu), cytoplasmic + 6 tRNA(Trp), cytoplasmic + 3 tRNA(Met), cytoplasmic + 10 tRNA(Cys), cytoplasmic + 6 tRNA(His), cytoplasmic + 9 tRNA(Tyr), cytoplasmic + 13 tRNA(Ala), cytoplasmic + 14 tRNA(Asn), cytoplasmic + 12 tRNA(Gln), cytoplasmic + 18 tRNA(Gly), cytoplasmic + 21 tRNA(Lys), cytoplasmic + 9 tRNA(Phe), cytoplasmic + 5 tRNA(Pro), cytoplasmic + 15 tRNA(Ser), cytoplasmic + 14 tRNA(Thr), cytoplasmic + 21 tRNA(Asp), cytoplasmic + KLMA 50477 peptide + 6 s_1583 + 12 s_1591  (cytoplasm)

15417. r_KLMA_50482_peptide_translation
   341 ATP + 682 H2O + 341 GTP + 18 Val-tRNA(Val) + 13 Ile-tRNA(Ile) + 17 Leu-tRNA(Leu) + 2 Trp-tRNA(Trp) + 4 Met-tRNA(Met) + 2 Cys-tRNA(Cys) + 2 His-tRNA(His) + 2 Tyr-tRNA(Tyr) + 17 Ala-tRNA(Ala) + 9 Asn-tRNA(Asn) + 2 Gln-tRNA(Gln) + 13 Gly-tRNA(Gly) + 5 Lys-tRNA(Lys) + 19 Phe-tRNA(Phe) + 2 Pro-tRNA(Pro) + 16 Ser-tRNA(Ser) + 11 Thr-tRNA(Thr) + 4 Asp-tRNA(Asp) + 11 s_0428 + s_0748 → 682 H+ + 341 ADP + 682 phosphate + 341 GDP + 18 tRNA(Val), cytoplasmic + 13 tRNA(Ile), cytoplasmic + 17 tRNA(Leu), cytoplasmic + 2 tRNA(Trp), cytoplasmic + 4 tRNA(Met), cytoplasmic + 2 tRNA(Cys), cytoplasmic + 2 tRNA(His), cytoplasmic + 2 tRNA(Tyr), cytoplasmic + 17 tRNA(Ala), cytoplasmic + 9 tRNA(Asn), cytoplasmic + 2 tRNA(Gln), cytoplasmic + 13 tRNA(Gly), cytoplasmic + 5 tRNA(Lys), cytoplasmic + 19 tRNA(Phe), cytoplasmic + 2 tRNA(Pro), cytoplasmic + 16 tRNA(Ser), cytoplasmic + 11 tRNA(Thr), cytoplasmic + 4 tRNA(Asp), cytoplasmic + KLMA 50482 peptide + 11 s_1583 + s_1591  (cytoplasm)

15418. r_KLMA_50488_peptide_translation
   1063 ATP + 2126 H2O + 1063 GTP + 41 Val-tRNA(Val) + 33 Ile-tRNA(Ile) + 48 Leu-tRNA(Leu) + 4 Trp-tRNA(Trp) + 12 Met-tRNA(Met) + 5 Cys-tRNA(Cys) + 6 His-tRNA(His) + 22 Tyr-tRNA(Tyr) + 43 Ala-tRNA(Ala) + 38 Asn-tRNA(Asn) + 14 Gln-tRNA(Gln) + 32 Gly-tRNA(Gly) + 36 Lys-tRNA(Lys) + 24 Phe-tRNA(Phe) + 22 Pro-tRNA(Pro) + 38 Ser-tRNA(Ser) + 23 Thr-tRNA(Thr) + 37 Asp-tRNA(Asp) + 21 s_0428 + 32 s_0748 → 2126 H+ + 1063 ADP + 2126 phosphate + 1063 GDP + 41 tRNA(Val), cytoplasmic + 33 tRNA(Ile), cytoplasmic + 48 tRNA(Leu), cytoplasmic + 4 tRNA(Trp), cytoplasmic + 12 tRNA(Met), cytoplasmic + 5 tRNA(Cys), cytoplasmic + 6 tRNA(His), cytoplasmic + 22 tRNA(Tyr), cytoplasmic + 43 tRNA(Ala), cytoplasmic + 38 tRNA(Asn), cytoplasmic + 14 tRNA(Gln), cytoplasmic + 32 tRNA(Gly), cytoplasmic + 36 tRNA(Lys), cytoplasmic + 24 tRNA(Phe), cytoplasmic + 22 tRNA(Pro), cytoplasmic + 38 tRNA(Ser), cytoplasmic + 23 tRNA(Thr), cytoplasmic + 37 tRNA(Asp), cytoplasmic + KLMA 50488 peptide + 21 s_1583 + 32 s_1591  (cytoplasm)

15419. r_KLMA_50492_peptide_translation
   1081 ATP + 2162 H2O + 1081 GTP + 35 Val-tRNA(Val) + 34 Ile-tRNA(Ile) + 56 Leu-tRNA(Leu) + 11 Trp-tRNA(Trp) + 10 Met-tRNA(Met) + 3 Cys-tRNA(Cys) + 14 His-tRNA(His) + 22 Tyr-tRNA(Tyr) + 21 Ala-tRNA(Ala) + 26 Asn-tRNA(Asn) + 23 Gln-tRNA(Gln) + 24 Gly-tRNA(Gly) + 34 Lys-tRNA(Lys) + 18 Phe-tRNA(Phe) + 28 Pro-tRNA(Pro) + 55 Ser-tRNA(Ser) + 22 Thr-tRNA(Thr) + 37 Asp-tRNA(Asp) + 26 s_0428 + 41 s_0748 → 2162 H+ + 1081 ADP + 2162 phosphate + 1081 GDP + 35 tRNA(Val), cytoplasmic + 34 tRNA(Ile), cytoplasmic + 56 tRNA(Leu), cytoplasmic + 11 tRNA(Trp), cytoplasmic + 10 tRNA(Met), cytoplasmic + 3 tRNA(Cys), cytoplasmic + 14 tRNA(His), cytoplasmic + 22 tRNA(Tyr), cytoplasmic + 21 tRNA(Ala), cytoplasmic + 26 tRNA(Asn), cytoplasmic + 23 tRNA(Gln), cytoplasmic + 24 tRNA(Gly), cytoplasmic + 34 tRNA(Lys), cytoplasmic + 18 tRNA(Phe), cytoplasmic + 28 tRNA(Pro), cytoplasmic + 55 tRNA(Ser), cytoplasmic + 22 tRNA(Thr), cytoplasmic + 37 tRNA(Asp), cytoplasmic + KLMA 50492 peptide + 26 s_1583 + 41 s_1591  (cytoplasm)

15420. r_KLMA_50493_peptide_translation
   913 ATP + 1826 H2O + 913 GTP + 34 Val-tRNA(Val) + 25 Ile-tRNA(Ile) + 38 Leu-tRNA(Leu) + 14 Met-tRNA(Met) + Cys-tRNA(Cys) + 3 His-tRNA(His) + 7 Tyr-tRNA(Tyr) + 65 Ala-tRNA(Ala) + 14 Asn-tRNA(Asn) + 8 Gln-tRNA(Gln) + 34 Gly-tRNA(Gly) + 34 Lys-tRNA(Lys) + 13 Phe-tRNA(Phe) + 31 Pro-tRNA(Pro) + 35 Ser-tRNA(Ser) + 27 Thr-tRNA(Thr) + 18 Asp-tRNA(Asp) + 23 s_0428 + 32 s_0748 → 1826 H+ + 913 ADP + 1826 phosphate + 913 GDP + 34 tRNA(Val), cytoplasmic + 25 tRNA(Ile), cytoplasmic + 38 tRNA(Leu), cytoplasmic + 14 tRNA(Met), cytoplasmic + tRNA(Cys), cytoplasmic + 3 tRNA(His), cytoplasmic + 7 tRNA(Tyr), cytoplasmic + 65 tRNA(Ala), cytoplasmic + 14 tRNA(Asn), cytoplasmic + 8 tRNA(Gln), cytoplasmic + 34 tRNA(Gly), cytoplasmic + 34 tRNA(Lys), cytoplasmic + 13 tRNA(Phe), cytoplasmic + 31 tRNA(Pro), cytoplasmic + 35 tRNA(Ser), cytoplasmic + 27 tRNA(Thr), cytoplasmic + 18 tRNA(Asp), cytoplasmic + KLMA 50493 peptide + 23 s_1583 + 32 s_1591  (cytoplasm)

15421. r_KLMA_50503_peptide_translation
   731 ATP + 1462 H2O + 731 GTP + 32 Val-tRNA(Val) + 28 Ile-tRNA(Ile) + 33 Leu-tRNA(Leu) + 2 Trp-tRNA(Trp) + 5 Met-tRNA(Met) + 9 Cys-tRNA(Cys) + 6 His-tRNA(His) + 6 Tyr-tRNA(Tyr) + 29 Ala-tRNA(Ala) + 15 Asn-tRNA(Asn) + 9 Gln-tRNA(Gln) + 29 Gly-tRNA(Gly) + 31 Lys-tRNA(Lys) + 11 Phe-tRNA(Phe) + 21 Pro-tRNA(Pro) + 26 Ser-tRNA(Ser) + 14 Thr-tRNA(Thr) + 23 Asp-tRNA(Asp) + 12 s_0428 + 24 s_0748 → 1462 H+ + 731 ADP + 1462 phosphate + 731 GDP + 32 tRNA(Val), cytoplasmic + 28 tRNA(Ile), cytoplasmic + 33 tRNA(Leu), cytoplasmic + 2 tRNA(Trp), cytoplasmic + 5 tRNA(Met), cytoplasmic + 9 tRNA(Cys), cytoplasmic + 6 tRNA(His), cytoplasmic + 6 tRNA(Tyr), cytoplasmic + 29 tRNA(Ala), cytoplasmic + 15 tRNA(Asn), cytoplasmic + 9 tRNA(Gln), cytoplasmic + 29 tRNA(Gly), cytoplasmic + 31 tRNA(Lys), cytoplasmic + 11 tRNA(Phe), cytoplasmic + 21 tRNA(Pro), cytoplasmic + 26 tRNA(Ser), cytoplasmic + 14 tRNA(Thr), cytoplasmic + 23 tRNA(Asp), cytoplasmic + KLMA 50503 peptide + 12 s_1583 + 24 s_1591  (cytoplasm)

15422. r_KLMA_50506_peptide_translation
   1793 ATP + 3586 H2O + 1793 GTP + 60 Val-tRNA(Val) + 53 Ile-tRNA(Ile) + 85 Leu-tRNA(Leu) + 16 Trp-tRNA(Trp) + 14 Met-tRNA(Met) + 11 Cys-tRNA(Cys) + 25 His-tRNA(His) + 20 Tyr-tRNA(Tyr) + 66 Ala-tRNA(Ala) + 40 Asn-tRNA(Asn) + 22 Gln-tRNA(Gln) + 55 Gly-tRNA(Gly) + 50 Lys-tRNA(Lys) + 39 Phe-tRNA(Phe) + 36 Pro-tRNA(Pro) + 88 Ser-tRNA(Ser) + 56 Thr-tRNA(Thr) + 45 Asp-tRNA(Asp) + 41 s_0428 + 74 s_0748 → 3586 H+ + 1793 ADP + 3586 phosphate + 1793 GDP + 60 tRNA(Val), cytoplasmic + 53 tRNA(Ile), cytoplasmic + 85 tRNA(Leu), cytoplasmic + 16 tRNA(Trp), cytoplasmic + 14 tRNA(Met), cytoplasmic + 11 tRNA(Cys), cytoplasmic + 25 tRNA(His), cytoplasmic + 20 tRNA(Tyr), cytoplasmic + 66 tRNA(Ala), cytoplasmic + 40 tRNA(Asn), cytoplasmic + 22 tRNA(Gln), cytoplasmic + 55 tRNA(Gly), cytoplasmic + 50 tRNA(Lys), cytoplasmic + 39 tRNA(Phe), cytoplasmic + 36 tRNA(Pro), cytoplasmic + 88 tRNA(Ser), cytoplasmic + 56 tRNA(Thr), cytoplasmic + 45 tRNA(Asp), cytoplasmic + KLMA 50506 peptide + 41 s_1583 + 74 s_1591  (cytoplasm)

15423. r_KLMA_50507_peptide_translation
   1663 ATP + 3326 H2O + 1663 GTP + 43 Val-tRNA(Val) + 63 Ile-tRNA(Ile) + 81 Leu-tRNA(Leu) + 13 Trp-tRNA(Trp) + 20 Met-tRNA(Met) + 11 Cys-tRNA(Cys) + 13 His-tRNA(His) + 38 Tyr-tRNA(Tyr) + 47 Ala-tRNA(Ala) + 48 Asn-tRNA(Asn) + 19 Gln-tRNA(Gln) + 65 Gly-tRNA(Gly) + 44 Lys-tRNA(Lys) + 59 Phe-tRNA(Phe) + 24 Pro-tRNA(Pro) + 91 Ser-tRNA(Ser) + 48 Thr-tRNA(Thr) + 37 Asp-tRNA(Asp) + 35 s_0428 + 32 s_0748 → 3326 H+ + 1663 ADP + 3326 phosphate + 1663 GDP + 43 tRNA(Val), cytoplasmic + 63 tRNA(Ile), cytoplasmic + 81 tRNA(Leu), cytoplasmic + 13 tRNA(Trp), cytoplasmic + 20 tRNA(Met), cytoplasmic + 11 tRNA(Cys), cytoplasmic + 13 tRNA(His), cytoplasmic + 38 tRNA(Tyr), cytoplasmic + 47 tRNA(Ala), cytoplasmic + 48 tRNA(Asn), cytoplasmic + 19 tRNA(Gln), cytoplasmic + 65 tRNA(Gly), cytoplasmic + 44 tRNA(Lys), cytoplasmic + 59 tRNA(Phe), cytoplasmic + 24 tRNA(Pro), cytoplasmic + 91 tRNA(Ser), cytoplasmic + 48 tRNA(Thr), cytoplasmic + 37 tRNA(Asp), cytoplasmic + KLMA 50507 peptide + 35 s_1583 + 32 s_1591  (cytoplasm)

15424. r_KLMA_50513_peptide_translation
   935 ATP + 1870 H2O + 935 GTP + 35 Val-tRNA(Val) + 32 Ile-tRNA(Ile) + 55 Leu-tRNA(Leu) + 3 Trp-tRNA(Trp) + 11 Met-tRNA(Met) + 4 Cys-tRNA(Cys) + 11 His-tRNA(His) + 19 Tyr-tRNA(Tyr) + 31 Ala-tRNA(Ala) + 30 Asn-tRNA(Asn) + 14 Gln-tRNA(Gln) + 27 Gly-tRNA(Gly) + 37 Lys-tRNA(Lys) + 11 Phe-tRNA(Phe) + 26 Pro-tRNA(Pro) + 30 Ser-tRNA(Ser) + 23 Thr-tRNA(Thr) + 23 Asp-tRNA(Asp) + 19 s_0428 + 26 s_0748 → 1870 H+ + 935 ADP + 1870 phosphate + 935 GDP + 35 tRNA(Val), cytoplasmic + 32 tRNA(Ile), cytoplasmic + 55 tRNA(Leu), cytoplasmic + 3 tRNA(Trp), cytoplasmic + 11 tRNA(Met), cytoplasmic + 4 tRNA(Cys), cytoplasmic + 11 tRNA(His), cytoplasmic + 19 tRNA(Tyr), cytoplasmic + 31 tRNA(Ala), cytoplasmic + 30 tRNA(Asn), cytoplasmic + 14 tRNA(Gln), cytoplasmic + 27 tRNA(Gly), cytoplasmic + 37 tRNA(Lys), cytoplasmic + 11 tRNA(Phe), cytoplasmic + 26 tRNA(Pro), cytoplasmic + 30 tRNA(Ser), cytoplasmic + 23 tRNA(Thr), cytoplasmic + 23 tRNA(Asp), cytoplasmic + KLMA 50513 peptide + 19 s_1583 + 26 s_1591  (cytoplasm)

15425. r_KLMA_50519_peptide_translation
   591 ATP + 1182 H2O + 591 GTP + 26 Val-tRNA(Val) + 17 Ile-tRNA(Ile) + 26 Leu-tRNA(Leu) + 3 Trp-tRNA(Trp) + 6 Met-tRNA(Met) + 7 Cys-tRNA(Cys) + 6 His-tRNA(His) + 15 Tyr-tRNA(Tyr) + 19 Ala-tRNA(Ala) + 16 Asn-tRNA(Asn) + 9 Gln-tRNA(Gln) + 15 Gly-tRNA(Gly) + 21 Lys-tRNA(Lys) + 14 Phe-tRNA(Phe) + 16 Pro-tRNA(Pro) + 19 Ser-tRNA(Ser) + 15 Thr-tRNA(Thr) + 16 Asp-tRNA(Asp) + 9 s_0428 + 20 s_0748 → 1182 H+ + 591 ADP + 1182 phosphate + 591 GDP + 26 tRNA(Val), cytoplasmic + 17 tRNA(Ile), cytoplasmic + 26 tRNA(Leu), cytoplasmic + 3 tRNA(Trp), cytoplasmic + 6 tRNA(Met), cytoplasmic + 7 tRNA(Cys), cytoplasmic + 6 tRNA(His), cytoplasmic + 15 tRNA(Tyr), cytoplasmic + 19 tRNA(Ala), cytoplasmic + 16 tRNA(Asn), cytoplasmic + 9 tRNA(Gln), cytoplasmic + 15 tRNA(Gly), cytoplasmic + 21 tRNA(Lys), cytoplasmic + 14 tRNA(Phe), cytoplasmic + 16 tRNA(Pro), cytoplasmic + 19 tRNA(Ser), cytoplasmic + 15 tRNA(Thr), cytoplasmic + 16 tRNA(Asp), cytoplasmic + KLMA 50519 peptide + 9 s_1583 + 20 s_1591  (cytoplasm)

15426. r_KLMA_50533_peptide_translation
   1371 ATP + 2742 H2O + 1371 GTP + 66 Val-tRNA(Val) + 38 Ile-tRNA(Ile) + 51 Leu-tRNA(Leu) + 13 Trp-tRNA(Trp) + 9 Met-tRNA(Met) + 8 Cys-tRNA(Cys) + 23 His-tRNA(His) + 28 Tyr-tRNA(Tyr) + 57 Ala-tRNA(Ala) + 17 Asn-tRNA(Asn) + 17 Gln-tRNA(Gln) + 62 Gly-tRNA(Gly) + 37 Lys-tRNA(Lys) + 24 Phe-tRNA(Phe) + 39 Pro-tRNA(Pro) + 46 Ser-tRNA(Ser) + 37 Thr-tRNA(Thr) + 38 Asp-tRNA(Asp) + 31 s_0428 + 44 s_0748 → 2742 H+ + 1371 ADP + 2742 phosphate + 1371 GDP + 66 tRNA(Val), cytoplasmic + 38 tRNA(Ile), cytoplasmic + 51 tRNA(Leu), cytoplasmic + 13 tRNA(Trp), cytoplasmic + 9 tRNA(Met), cytoplasmic + 8 tRNA(Cys), cytoplasmic + 23 tRNA(His), cytoplasmic + 28 tRNA(Tyr), cytoplasmic + 57 tRNA(Ala), cytoplasmic + 17 tRNA(Asn), cytoplasmic + 17 tRNA(Gln), cytoplasmic + 62 tRNA(Gly), cytoplasmic + 37 tRNA(Lys), cytoplasmic + 24 tRNA(Phe), cytoplasmic + 39 tRNA(Pro), cytoplasmic + 46 tRNA(Ser), cytoplasmic + 37 tRNA(Thr), cytoplasmic + 38 tRNA(Asp), cytoplasmic + KLMA 50533 peptide + 31 s_1583 + 44 s_1591  (cytoplasm)

15427. r_KLMA_50536_peptide_translation
   707 ATP + 1414 H2O + 707 GTP + 13 Val-tRNA(Val) + 22 Ile-tRNA(Ile) + 40 Leu-tRNA(Leu) + 3 Trp-tRNA(Trp) + 9 Met-tRNA(Met) + 4 Cys-tRNA(Cys) + 6 His-tRNA(His) + 15 Tyr-tRNA(Tyr) + 10 Ala-tRNA(Ala) + 22 Asn-tRNA(Asn) + 10 Gln-tRNA(Gln) + 14 Gly-tRNA(Gly) + 25 Lys-tRNA(Lys) + 16 Phe-tRNA(Phe) + 14 Pro-tRNA(Pro) + 30 Ser-tRNA(Ser) + 21 Thr-tRNA(Thr) + 31 Asp-tRNA(Asp) + 17 s_0428 + 31 s_0748 → 1414 H+ + 707 ADP + 1414 phosphate + 707 GDP + 13 tRNA(Val), cytoplasmic + 22 tRNA(Ile), cytoplasmic + 40 tRNA(Leu), cytoplasmic + 3 tRNA(Trp), cytoplasmic + 9 tRNA(Met), cytoplasmic + 4 tRNA(Cys), cytoplasmic + 6 tRNA(His), cytoplasmic + 15 tRNA(Tyr), cytoplasmic + 10 tRNA(Ala), cytoplasmic + 22 tRNA(Asn), cytoplasmic + 10 tRNA(Gln), cytoplasmic + 14 tRNA(Gly), cytoplasmic + 25 tRNA(Lys), cytoplasmic + 16 tRNA(Phe), cytoplasmic + 14 tRNA(Pro), cytoplasmic + 30 tRNA(Ser), cytoplasmic + 21 tRNA(Thr), cytoplasmic + 31 tRNA(Asp), cytoplasmic + KLMA 50536 peptide + 17 s_1583 + 31 s_1591  (cytoplasm)

15428. r_KLMA_50550_peptide_translation
   331 ATP + 662 H2O + 331 GTP + 13 Val-tRNA(Val) + 11 Ile-tRNA(Ile) + 19 Leu-tRNA(Leu) + 2 Trp-tRNA(Trp) + 4 Met-tRNA(Met) + 3 Cys-tRNA(Cys) + 4 His-tRNA(His) + 7 Tyr-tRNA(Tyr) + 16 Ala-tRNA(Ala) + 6 Asn-tRNA(Asn) + 6 Gln-tRNA(Gln) + 13 Gly-tRNA(Gly) + 10 Lys-tRNA(Lys) + 4 Phe-tRNA(Phe) + 10 Pro-tRNA(Pro) + 9 Ser-tRNA(Ser) + 15 Thr-tRNA(Thr) + 2 Asp-tRNA(Asp) + 4 s_0428 + 7 s_0748 → 662 H+ + 331 ADP + 662 phosphate + 331 GDP + 13 tRNA(Val), cytoplasmic + 11 tRNA(Ile), cytoplasmic + 19 tRNA(Leu), cytoplasmic + 2 tRNA(Trp), cytoplasmic + 4 tRNA(Met), cytoplasmic + 3 tRNA(Cys), cytoplasmic + 4 tRNA(His), cytoplasmic + 7 tRNA(Tyr), cytoplasmic + 16 tRNA(Ala), cytoplasmic + 6 tRNA(Asn), cytoplasmic + 6 tRNA(Gln), cytoplasmic + 13 tRNA(Gly), cytoplasmic + 10 tRNA(Lys), cytoplasmic + 4 tRNA(Phe), cytoplasmic + 10 tRNA(Pro), cytoplasmic + 9 tRNA(Ser), cytoplasmic + 15 tRNA(Thr), cytoplasmic + 2 tRNA(Asp), cytoplasmic + KLMA 50550 peptide + 4 s_1583 + 7 s_1591  (cytoplasm)

15429. r_KLMA_50565_peptide_translation
   299 ATP + 598 H2O + 299 GTP + 9 Val-tRNA(Val) + 15 Ile-tRNA(Ile) + 7 Leu-tRNA(Leu) + Trp-tRNA(Trp) + 5 Met-tRNA(Met) + 7 Cys-tRNA(Cys) + 2 His-tRNA(His) + 4 Tyr-tRNA(Tyr) + 10 Ala-tRNA(Ala) + 8 Asn-tRNA(Asn) + 6 Gln-tRNA(Gln) + 12 Gly-tRNA(Gly) + 8 Lys-tRNA(Lys) + 5 Phe-tRNA(Phe) + 7 Pro-tRNA(Pro) + 12 Ser-tRNA(Ser) + 11 Thr-tRNA(Thr) + 8 Asp-tRNA(Asp) + 4 s_0428 + 8 s_0748 → 598 H+ + 299 ADP + 598 phosphate + 299 GDP + 9 tRNA(Val), cytoplasmic + 15 tRNA(Ile), cytoplasmic + 7 tRNA(Leu), cytoplasmic + tRNA(Trp), cytoplasmic + 5 tRNA(Met), cytoplasmic + 7 tRNA(Cys), cytoplasmic + 2 tRNA(His), cytoplasmic + 4 tRNA(Tyr), cytoplasmic + 10 tRNA(Ala), cytoplasmic + 8 tRNA(Asn), cytoplasmic + 6 tRNA(Gln), cytoplasmic + 12 tRNA(Gly), cytoplasmic + 8 tRNA(Lys), cytoplasmic + 5 tRNA(Phe), cytoplasmic + 7 tRNA(Pro), cytoplasmic + 12 tRNA(Ser), cytoplasmic + 11 tRNA(Thr), cytoplasmic + 8 tRNA(Asp), cytoplasmic + KLMA 50565 peptide + 4 s_1583 + 8 s_1591  (cytoplasm)

15430. r_KLMA_50573_peptide_translation
   609 ATP + 1218 H2O + 609 GTP + 15 Val-tRNA(Val) + 38 Ile-tRNA(Ile) + 43 Leu-tRNA(Leu) + 9 Trp-tRNA(Trp) + 13 Met-tRNA(Met) + 7 Cys-tRNA(Cys) + 12 His-tRNA(His) + 17 Tyr-tRNA(Tyr) + 17 Ala-tRNA(Ala) + 11 Asn-tRNA(Asn) + 14 Gln-tRNA(Gln) + 5 Gly-tRNA(Gly) + 18 Lys-tRNA(Lys) + 16 Phe-tRNA(Phe) + 4 Pro-tRNA(Pro) + 18 Ser-tRNA(Ser) + 19 Thr-tRNA(Thr) + 11 Asp-tRNA(Asp) + 9 s_0428 + 8 s_0748 → 1218 H+ + 609 ADP + 1218 phosphate + 609 GDP + 15 tRNA(Val), cytoplasmic + 38 tRNA(Ile), cytoplasmic + 43 tRNA(Leu), cytoplasmic + 9 tRNA(Trp), cytoplasmic + 13 tRNA(Met), cytoplasmic + 7 tRNA(Cys), cytoplasmic + 12 tRNA(His), cytoplasmic + 17 tRNA(Tyr), cytoplasmic + 17 tRNA(Ala), cytoplasmic + 11 tRNA(Asn), cytoplasmic + 14 tRNA(Gln), cytoplasmic + 5 tRNA(Gly), cytoplasmic + 18 tRNA(Lys), cytoplasmic + 16 tRNA(Phe), cytoplasmic + 4 tRNA(Pro), cytoplasmic + 18 tRNA(Ser), cytoplasmic + 19 tRNA(Thr), cytoplasmic + 11 tRNA(Asp), cytoplasmic + KLMA 50573 peptide + 9 s_1583 + 8 s_1591  (cytoplasm)

15431. r_KLMA_50575_peptide_translation
   1735 ATP + 3470 H2O + 1735 GTP + 43 Val-tRNA(Val) + 70 Ile-tRNA(Ile) + 101 Leu-tRNA(Leu) + 9 Trp-tRNA(Trp) + 17 Met-tRNA(Met) + 9 Cys-tRNA(Cys) + 18 His-tRNA(His) + 29 Tyr-tRNA(Tyr) + 35 Ala-tRNA(Ala) + 45 Asn-tRNA(Asn) + 30 Gln-tRNA(Gln) + 34 Gly-tRNA(Gly) + 68 Lys-tRNA(Lys) + 44 Phe-tRNA(Phe) + 36 Pro-tRNA(Pro) + 79 Ser-tRNA(Ser) + 50 Thr-tRNA(Thr) + 57 Asp-tRNA(Asp) + 33 s_0428 + 60 s_0748 → 3470 H+ + 1735 ADP + 3470 phosphate + 1735 GDP + 43 tRNA(Val), cytoplasmic + 70 tRNA(Ile), cytoplasmic + 101 tRNA(Leu), cytoplasmic + 9 tRNA(Trp), cytoplasmic + 17 tRNA(Met), cytoplasmic + 9 tRNA(Cys), cytoplasmic + 18 tRNA(His), cytoplasmic + 29 tRNA(Tyr), cytoplasmic + 35 tRNA(Ala), cytoplasmic + 45 tRNA(Asn), cytoplasmic + 30 tRNA(Gln), cytoplasmic + 34 tRNA(Gly), cytoplasmic + 68 tRNA(Lys), cytoplasmic + 44 tRNA(Phe), cytoplasmic + 36 tRNA(Pro), cytoplasmic + 79 tRNA(Ser), cytoplasmic + 50 tRNA(Thr), cytoplasmic + 57 tRNA(Asp), cytoplasmic + KLMA 50575 peptide + 33 s_1583 + 60 s_1591  (cytoplasm)

15432. r_KLMA_50578_peptide_translation
   649 ATP + 1298 H2O + 649 GTP + 23 Val-tRNA(Val) + 26 Ile-tRNA(Ile) + 33 Leu-tRNA(Leu) + 2 Trp-tRNA(Trp) + 5 Met-tRNA(Met) + 4 Cys-tRNA(Cys) + 9 His-tRNA(His) + 11 Tyr-tRNA(Tyr) + 16 Ala-tRNA(Ala) + 29 Asn-tRNA(Asn) + 6 Gln-tRNA(Gln) + 16 Gly-tRNA(Gly) + 21 Lys-tRNA(Lys) + 8 Phe-tRNA(Phe) + 15 Pro-tRNA(Pro) + 24 Ser-tRNA(Ser) + 14 Thr-tRNA(Thr) + 18 Asp-tRNA(Asp) + 24 s_0428 + 20 s_0748 → 1298 H+ + 649 ADP + 1298 phosphate + 649 GDP + 23 tRNA(Val), cytoplasmic + 26 tRNA(Ile), cytoplasmic + 33 tRNA(Leu), cytoplasmic + 2 tRNA(Trp), cytoplasmic + 5 tRNA(Met), cytoplasmic + 4 tRNA(Cys), cytoplasmic + 9 tRNA(His), cytoplasmic + 11 tRNA(Tyr), cytoplasmic + 16 tRNA(Ala), cytoplasmic + 29 tRNA(Asn), cytoplasmic + 6 tRNA(Gln), cytoplasmic + 16 tRNA(Gly), cytoplasmic + 21 tRNA(Lys), cytoplasmic + 8 tRNA(Phe), cytoplasmic + 15 tRNA(Pro), cytoplasmic + 24 tRNA(Ser), cytoplasmic + 14 tRNA(Thr), cytoplasmic + 18 tRNA(Asp), cytoplasmic + KLMA 50578 peptide + 24 s_1583 + 20 s_1591  (cytoplasm)

15433. r_KLMA_50581_peptide_translation
   777 ATP + 1554 H2O + 777 GTP + 29 Val-tRNA(Val) + 38 Ile-tRNA(Ile) + 27 Leu-tRNA(Leu) + Trp-tRNA(Trp) + 8 Met-tRNA(Met) + 9 Cys-tRNA(Cys) + 10 His-tRNA(His) + 10 Tyr-tRNA(Tyr) + 17 Ala-tRNA(Ala) + 19 Asn-tRNA(Asn) + 22 Gln-tRNA(Gln) + 18 Gly-tRNA(Gly) + 38 Lys-tRNA(Lys) + 18 Phe-tRNA(Phe) + 15 Pro-tRNA(Pro) + 26 Ser-tRNA(Ser) + 22 Thr-tRNA(Thr) + 18 Asp-tRNA(Asp) + 17 s_0428 + 26 s_0748 → 1554 H+ + 777 ADP + 1554 phosphate + 777 GDP + 29 tRNA(Val), cytoplasmic + 38 tRNA(Ile), cytoplasmic + 27 tRNA(Leu), cytoplasmic + tRNA(Trp), cytoplasmic + 8 tRNA(Met), cytoplasmic + 9 tRNA(Cys), cytoplasmic + 10 tRNA(His), cytoplasmic + 10 tRNA(Tyr), cytoplasmic + 17 tRNA(Ala), cytoplasmic + 19 tRNA(Asn), cytoplasmic + 22 tRNA(Gln), cytoplasmic + 18 tRNA(Gly), cytoplasmic + 38 tRNA(Lys), cytoplasmic + 18 tRNA(Phe), cytoplasmic + 15 tRNA(Pro), cytoplasmic + 26 tRNA(Ser), cytoplasmic + 22 tRNA(Thr), cytoplasmic + 18 tRNA(Asp), cytoplasmic + KLMA 50581 peptide + 17 s_1583 + 26 s_1591  (cytoplasm)

15434. r_KLMA_50592_peptide_translation
   1229 ATP + 2458 H2O + 1229 GTP + 53 Val-tRNA(Val) + 35 Ile-tRNA(Ile) + 47 Leu-tRNA(Leu) + Trp-tRNA(Trp) + 9 Met-tRNA(Met) + 2 Cys-tRNA(Cys) + 6 His-tRNA(His) + 9 Tyr-tRNA(Tyr) + 70 Ala-tRNA(Ala) + 22 Asn-tRNA(Asn) + 21 Gln-tRNA(Gln) + 44 Gly-tRNA(Gly) + 46 Lys-tRNA(Lys) + 27 Phe-tRNA(Phe) + 21 Pro-tRNA(Pro) + 38 Ser-tRNA(Ser) + 49 Thr-tRNA(Thr) + 36 Asp-tRNA(Asp) + 28 s_0428 + 50 s_0748 → 2458 H+ + 1229 ADP + 2458 phosphate + 1229 GDP + 53 tRNA(Val), cytoplasmic + 35 tRNA(Ile), cytoplasmic + 47 tRNA(Leu), cytoplasmic + tRNA(Trp), cytoplasmic + 9 tRNA(Met), cytoplasmic + 2 tRNA(Cys), cytoplasmic + 6 tRNA(His), cytoplasmic + 9 tRNA(Tyr), cytoplasmic + 70 tRNA(Ala), cytoplasmic + 22 tRNA(Asn), cytoplasmic + 21 tRNA(Gln), cytoplasmic + 44 tRNA(Gly), cytoplasmic + 46 tRNA(Lys), cytoplasmic + 27 tRNA(Phe), cytoplasmic + 21 tRNA(Pro), cytoplasmic + 38 tRNA(Ser), cytoplasmic + 49 tRNA(Thr), cytoplasmic + 36 tRNA(Asp), cytoplasmic + KLMA 50592 peptide + 28 s_1583 + 50 s_1591  (cytoplasm)

15435. r_KLMA_50597_peptide_translation
   79 ATP + 158 H2O + 79 GTP + 5 Val-tRNA(Val) + 4 Ile-tRNA(Ile) + 5 Leu-tRNA(Leu) + 3 Met-tRNA(Met) + 2 His-tRNA(His) + Tyr-tRNA(Tyr) + 2 Ala-tRNA(Ala) + 2 Asn-tRNA(Asn) + 3 Gln-tRNA(Gln) + 2 Gly-tRNA(Gly) + 2 Lys-tRNA(Lys) + Phe-tRNA(Phe) + 3 Ser-tRNA(Ser) + 3 Thr-tRNA(Thr) + Asp-tRNA(Asp) → 158 H+ + 79 ADP + 158 phosphate + 79 GDP + 5 tRNA(Val), cytoplasmic + 4 tRNA(Ile), cytoplasmic + 5 tRNA(Leu), cytoplasmic + 3 tRNA(Met), cytoplasmic + 2 tRNA(His), cytoplasmic + tRNA(Tyr), cytoplasmic + 2 tRNA(Ala), cytoplasmic + 2 tRNA(Asn), cytoplasmic + 3 tRNA(Gln), cytoplasmic + 2 tRNA(Gly), cytoplasmic + 2 tRNA(Lys), cytoplasmic + tRNA(Phe), cytoplasmic + 3 tRNA(Ser), cytoplasmic + 3 tRNA(Thr), cytoplasmic + tRNA(Asp), cytoplasmic + KLMA 50597 peptide  (cytoplasm)

15436. r_KLMA_50608_peptide_translation
   625 ATP + 1250 H2O + 625 GTP + 18 Val-tRNA(Val) + 15 Ile-tRNA(Ile) + 37 Leu-tRNA(Leu) + 2 Trp-tRNA(Trp) + 5 Met-tRNA(Met) + 5 Cys-tRNA(Cys) + 6 His-tRNA(His) + 10 Tyr-tRNA(Tyr) + 18 Ala-tRNA(Ala) + 12 Asn-tRNA(Asn) + 9 Gln-tRNA(Gln) + 27 Gly-tRNA(Gly) + 24 Lys-tRNA(Lys) + 17 Phe-tRNA(Phe) + 14 Pro-tRNA(Pro) + 17 Ser-tRNA(Ser) + 26 Thr-tRNA(Thr) + 25 Asp-tRNA(Asp) + 10 s_0428 + 15 s_0748 → 1250 H+ + 625 ADP + 1250 phosphate + 625 GDP + 18 tRNA(Val), cytoplasmic + 15 tRNA(Ile), cytoplasmic + 37 tRNA(Leu), cytoplasmic + 2 tRNA(Trp), cytoplasmic + 5 tRNA(Met), cytoplasmic + 5 tRNA(Cys), cytoplasmic + 6 tRNA(His), cytoplasmic + 10 tRNA(Tyr), cytoplasmic + 18 tRNA(Ala), cytoplasmic + 12 tRNA(Asn), cytoplasmic + 9 tRNA(Gln), cytoplasmic + 27 tRNA(Gly), cytoplasmic + 24 tRNA(Lys), cytoplasmic + 17 tRNA(Phe), cytoplasmic + 14 tRNA(Pro), cytoplasmic + 17 tRNA(Ser), cytoplasmic + 26 tRNA(Thr), cytoplasmic + 25 tRNA(Asp), cytoplasmic + KLMA 50608 peptide + 10 s_1583 + 15 s_1591  (cytoplasm)

15437. r_KLMA_50609_peptide_translation
   1103 ATP + 2206 H2O + 1103 GTP + 43 Val-tRNA(Val) + 44 Ile-tRNA(Ile) + 71 Leu-tRNA(Leu) + 12 Trp-tRNA(Trp) + 7 Met-tRNA(Met) + 9 Cys-tRNA(Cys) + 9 His-tRNA(His) + 30 Tyr-tRNA(Tyr) + 21 Ala-tRNA(Ala) + 27 Asn-tRNA(Asn) + 13 Gln-tRNA(Gln) + 27 Gly-tRNA(Gly) + 21 Lys-tRNA(Lys) + 46 Phe-tRNA(Phe) + 29 Pro-tRNA(Pro) + 52 Ser-tRNA(Ser) + 28 Thr-tRNA(Thr) + 16 Asp-tRNA(Asp) + 20 s_0428 + 26 s_0748 → 2206 H+ + 1103 ADP + 2206 phosphate + 1103 GDP + 43 tRNA(Val), cytoplasmic + 44 tRNA(Ile), cytoplasmic + 71 tRNA(Leu), cytoplasmic + 12 tRNA(Trp), cytoplasmic + 7 tRNA(Met), cytoplasmic + 9 tRNA(Cys), cytoplasmic + 9 tRNA(His), cytoplasmic + 30 tRNA(Tyr), cytoplasmic + 21 tRNA(Ala), cytoplasmic + 27 tRNA(Asn), cytoplasmic + 13 tRNA(Gln), cytoplasmic + 27 tRNA(Gly), cytoplasmic + 21 tRNA(Lys), cytoplasmic + 46 tRNA(Phe), cytoplasmic + 29 tRNA(Pro), cytoplasmic + 52 tRNA(Ser), cytoplasmic + 28 tRNA(Thr), cytoplasmic + 16 tRNA(Asp), cytoplasmic + KLMA 50609 peptide + 20 s_1583 + 26 s_1591  (cytoplasm)

15438. r_KLMA_50610_peptide_translation
   871 ATP + 1742 H2O + 871 GTP + 37 Val-tRNA(Val) + 27 Ile-tRNA(Ile) + 45 Leu-tRNA(Leu) + 5 Trp-tRNA(Trp) + 6 Met-tRNA(Met) + 2 Cys-tRNA(Cys) + 9 His-tRNA(His) + 19 Tyr-tRNA(Tyr) + 17 Ala-tRNA(Ala) + 21 Asn-tRNA(Asn) + 9 Gln-tRNA(Gln) + 41 Gly-tRNA(Gly) + 34 Lys-tRNA(Lys) + 18 Phe-tRNA(Phe) + 18 Pro-tRNA(Pro) + 22 Ser-tRNA(Ser) + 27 Thr-tRNA(Thr) + 26 Asp-tRNA(Asp) + 21 s_0428 + 31 s_0748 → 1742 H+ + 871 ADP + 1742 phosphate + 871 GDP + 37 tRNA(Val), cytoplasmic + 27 tRNA(Ile), cytoplasmic + 45 tRNA(Leu), cytoplasmic + 5 tRNA(Trp), cytoplasmic + 6 tRNA(Met), cytoplasmic + 2 tRNA(Cys), cytoplasmic + 9 tRNA(His), cytoplasmic + 19 tRNA(Tyr), cytoplasmic + 17 tRNA(Ala), cytoplasmic + 21 tRNA(Asn), cytoplasmic + 9 tRNA(Gln), cytoplasmic + 41 tRNA(Gly), cytoplasmic + 34 tRNA(Lys), cytoplasmic + 18 tRNA(Phe), cytoplasmic + 18 tRNA(Pro), cytoplasmic + 22 tRNA(Ser), cytoplasmic + 27 tRNA(Thr), cytoplasmic + 26 tRNA(Asp), cytoplasmic + KLMA 50610 peptide + 21 s_1583 + 31 s_1591  (cytoplasm)